SRR9274652.asm1 (Gibbons-Lab/2021_microbiome_course_data): genome-scale metabolic model of an organism or community that the file does not name
File SRR9274652.asm1.xml.gz in the GitHub repository Gibbons-Lab/2021_microbiome_course_data.
Description: This model was built with CarveMe version 1.5.1

The model has 2053 reactions, 1317 metabolites and 539 genes. Metabolites by compartment: cytosol 872, extracellular space 231, periplasm 214.
The model file names no subsystems; reactions are grouped by the subsystem or pathway that their identifiers have in BiGG, VMH, KEGG or MetaCyc, so a group may be only a fragment of its pathway.

Subsystems (reactions, genes):
- Exchange and demand reactions: 230, 0
- Transport, Inner Membrane: 205, 104
- Transport: 166, 119
- Cofactor and Prosthetic Group Biosynthesis: 97, 67
- Alternate Carbon Metabolism: 94, 65
- Glycerophospholipid metabolism: 88, 9
- Nucleotide Salvage Pathway: 84, 40
- PHAs Metabolism: 68, 2
- Transport, Outer Membrane Porin: 66, 2
- Cell Envelope Biosynthesis: 46, 25
- Inorganic Ion Transport and Metabolism: 46, 46
- Transport, extracellular: 45, 29
- Amino Acid Metabolism: 41, 23
- Reactions with no subsystem: 39, 23
- Arginine and proline metabolism: 30, 19
- Purine and Pyrimidine Biosynthesis: 28, 31
- Methionine Metabolism: 27, 16
- Glycolysis / Gluconeogenesis: 24, 26
- Murein Recycling: 22, 9
- Fatty Acid Metabolism: 21, 8
- Tyrosine, Tryptophan, and Phenylalanine Metabolism: 20, 22
- Transport, Outer Membrane: 19, 0
- Valine, leucine, and isoleucine metabolism: 18, 16
- Cofactor and Prosthetic Group Metabolism: 17, 14
- Threonine and Lysine Metabolism: 15, 18
- Butanoate metabolism: 14, 10
- Oxidative Phosphorylation: 14, 16
- Pentose phosphate pathway: 14, 13
- Cysteine Metabolism: 13, 12
- Amino acids and related molecules: 13, 9
- Nucleotide Metabolism: 13, 10
- Histidine metabolism: 13, 11
- Starch and sucrose metabolism: 13, 13
- Folate Metabolism: 13, 11
- Pyruvate metabolism: 12, 15
- Citric Acid Cycle: 12, 13
- Purine metabolism: 12, 8
- ATP-driven transport: 12, 16
- Glycine and Serine Metabolism: 10, 14
- Xenobiotic tolerance: 10, 1
- Alternate Carbon and Nitrogen source, Amines and Polyamines Metabolism: 9, 1
- Polyprenyl Metabolism: 8, 3
- Glutamate metabolism: 8, 15
- Metabolite Repair: 8, 2
- Alanine and Aspartate Metabolism: 7, 11
- Glycine, serine and threonine metabolism: 7, 6
- Fatty acid activation: 7, 5
- Lipid Metabolism: 7, 3
- Transport, ABC system: 6, 12
- Carbohydrates and related molecules: 6, 4
- Murein Biosynthesis: 6, 5
- Nitrogen metabolism: 6, 5
- Secondary transporters: 6, 4
- Iron uptake and metabolism: 6, 3
- Fructose and mannose metabolism: 5, 3
- Lysine metabolism: 5, 3
- Pentose and glucuronate interconversions: 5, 3
- Membrane Lipid Metabolism: 5, 3
- Redox Metabolism: 5, 3
- Aromatic Compound degradation: 5, 3
- Folate biosynthesis: 5, 3
- Valine, leucine and isoleucine degradation: 5, 3
- Aromatic Compounds Degradation, B Ketoadipate pathway: 4, 1
- Transport of unknown mechanism: 4, 1
- Sulfur metabolism: 4, 0
- Methylglyoxal Metabolism: 4, 7
- Pyrimidine metabolism: 4, 3
- Glyoxylate and dicarboxylate metabolism: 4, 3
- Glyoxylate Metabolism: 4, 2
- Sterol Biosynthesis: 4, 1
- Fatty acid synthesis: 4, 1
- Xylan Metabolism: 4, 2
- Vitamins and Cofactor Biosynthesis: 4, 2
- Anaplerotic Reactions: 4, 4
- Thiamine metabolism: 4, 3
- Central Metabolism: 3, 4
- Amino acid metabolism: Valine, Leucine and Isoleucine biosynthesis: 3, 3
- Purine metabolism (De novo): 3, 4
- Transport, solvent extrusion: 3, 2
- PEP-dependent transporter: 3, 2
- Galactose metabolism: 3, 2
- Mannan Metabolism: 3, 1
- Inositol phosphate metabolism: 3, 2
- Nucleotides and nucleic acids: 3, 2
- Cell Wall/Membrane/Envelope Metabolism: 3, 2
- Benzoate degradation: 2, 1
- Riboflavin metabolism: 2, 3
- Selenoamino acid metabolism: 2, 2
- Lysine biosynthesis: 2, 2
- Nucleotides: 2, 2
- Stickland Reaction: 2, 3
- Glycerolipid metabolism: 2, 6
- Other Amino Acid Metabolism: 2, 3
- One carbon pool by folate: 2, 2
- Alternate Carbon, Ascorbate and Aldarate Metabolism: 2, 1
- NAD Metabolism: 2, 2
- Fatty Acid Degradation: 2, 5
- Energy Production and Conversion: 2, 1
- Glucan Metabolism: 2, 2
- Terpenoid backbone biosynthesis: 2, 1
- Mannitol Metabolism: 2, 0
- Channel-type facilitator: 2, 1
- Biomass and maintenance functions: 2, 1
- TCA cycle: 2, 2
- Inorganic polyphosphates metabolism: 2, 1
- Aminosugar metabolism: 2, 2
- Pantothenate and CoA biosynthesis: 1, 0
- Aminosugars metabolism: 1, 1
- Amino acid metabolism: Cysteine and Methionine metabolism: 1, 2
- IMP Biosynthesis: 1, 2
- Phenylalanine, tyrosine and tryptophan biosynthesis: 1, 2
- Cofactor and Prosthetic Group Biosynthesis, Pantothenate and CoA Biosynthesis: 1, 1
- Alanine, aspartate and glutamate metabolism: 1, 1
- Cell Envelope Biosynthesis, Cellulose Metabolism: 1, 1
- Cellulose Metabolism: 1, 1
- Carbon metabolism: 1, 0
- Heavy Metal Tolerance: 1, 1
- Alternate Carbon and Nitrogen source, D Amino acids Metabolism: 1, 0
- Pyrimidine catabolism: 1, 2
- Methionine Salvage: 1, 0
- Methane metabolism: 1, 1
- Cholesterol metabolism: 1, 2
- Lysine degradation: 1, 0
- Putative Transporters: 1, 1
- Sulfite metabolism: 1, 0
- Citrate cycle (TCA cycle): 1, 1
- Lipids: 1, 1
- Fatty acid elongation: 1, 1
- L-alpha-aminoadipic acid (L-AAA) biosynthesis: 1, 0
- Laminarine Metabolism: 1, 2
- Cofactor biosynthesis: Folate biosynthesis: 1, 1
- Nicotinate and nicotinamide metabolism: 1, 1
- beta-Alanine metabolism: 1, 1
- Other: 1, 0
- NO3 transport: 1, 0
- Ubiquinone and other terpenoid-quinone biosynthesis: 1, 0
- ORN transport: 1, 1
- Vitamin B6 metabolism: 1, 0
- Aromatic Acid Breakdown: 1, 0
- Phenylalanine metabolism: 1, 0
- Pyruvate metabolism/TCA Reactions: 1, 1
- Calvin cycle/Pentose phosphate pathway: 1, 1
- Propanoate metabolism: 1, 2
- CoA Biosynthesis: 1, 1
- Translation: 1, 2
- Raffinose Metabolism: 1, 1
- Alternate Carbon source: 1, 1
- Oxidoreduction of electron transfer metabolites: 1, 1
- MAL transport: 1, 0
- Phosphate and sulfur: 1, 0
- Thiamin Biosynthesis: 1, 1
- Tryptophan metabolism: 1, 4
- Peptidoglycan Metabolism: 1, 1
- Coenzymes and prosthetic groups: 1, 0

Biomass reaction Biomass reaction: 0.000223 10-Formyltetrahydrofolate + 0.513689 L-Alanine + 0.000223 S-Adenosyl-L-methionine + 0.295792 L-Arginine + 0.241055 L-Asparagine + 0.241055 L-Aspartate + 54.1248 ATP + 0.005205 Calcium + 0.005205 Chloride + 0.000576 Coenzyme A + 0.0001 Co2+ + 0.133508 CTP + 0.000709 Copper + 0.09158 L-Cysteine + 0.026166 DATP + 0.027017 DCTP + 0.027017 DGTP + 0.026166 DTTP + 0.000223 Flavin adenine dinucleotide oxidized + 0.006715 Fe2+ + 0.007808 Iron (Fe3+) + 0.26316 L-Glutamine + 0.26316 L-Glutamate + 0.612638 Glycine + 0.215096 GTP + 48.6015 H2O + 0.094738 L-Histidine + 0.290529 L-Isoleucine + 0.195193 Potassium + 0.450531 L-Leucine + 0.343161 L-Lysine + 0.153686 L-Methionine + 0.008675 Magnesium + 0.000223 5,10-Methylenetetrahydrofolate + 0.000691 Manganese + 0.0001 Menaquinol 8 + 0.001831 Nicotinamide adenine dinucleotide + 0.000447 Nicotinamide adenine dinucleotide phosphate + 0.185265 L-Phenylalanine + 0.221055 L-Proline + 0.000223 Pyridoxal 5'-phosphate + 0.000223 Riboflavin C17H20N4O6 + 0.215792 L-Serine + 0.004338 Sulfate + 0.000223 5,6,7,8-Tetrahydrofolate + 0.000223 Thiamine diphosphate + 0.253687 L-Threonine + 0.056843 L-Tryptophan + 0.137896 L-Tyrosine + 0.1 Undecaprenyl-diphospho-N-acetylmuramoyl-(N-acetylglucosamine)-L-ala-D-glu-meso-2,6-diaminopimeloyl-D-ala-D-ala + 0.144104 UTP + 0.423162 L-Valine + 0.000341 Zinc => 53.95 ADP + 53.95 H+ + 53.9457 Phosphate + 0.773903 Diphosphate